E. coli iJR904 (bioasp/meneco-pp): Arginine and proline metabolism
Organism: an organism or community that the file does not name
36 reactions.
The model file names no subsystems; reactions are grouped by the subsystem or pathway that their identifiers have in BiGG, VMH, KEGG or MetaCyc, so a group may be only a fragment of its pathway.

- N2-Acetyl-L-ornithine + H2O -> Acetate + Ornithine in the cytosol. Acetylornithine deacetylase (EC 3.5.1.14, 3.5.1.16), no gene assigned.
- H+ + Ornithine -> Putrescine + CO2 in the cytosol. Ornithine Decarboxylase (EC 4.1.1.17), no gene assigned.
- 2-Oxoglutarate + Putrescine -> glu-L + 4-Aminobutanal in the cytosol. Putrescine Transaminase (EC 2.6.1.29, 2.6.1.82), no gene assigned.
- 4-Aminobutanal + H2O + Nicotinamide adenine dinucleotide -> 2 H+ + 4-Aminobutanoate + Nicotinamide adenine dinucleotide - reduced in the cytosol. Aminobutyraldehyde dehydrogenase (EC 1.2.1.-, 1.2.1.19, 1.2.1.3), no gene assigned.
- 4-Aminobutanoate + 2-Oxoglutarate -> glu-L + Succinic semialdehyde in the cytosol. 4-aminobutyrate transaminase (EC 2.6.1.19), no gene assigned.
- Acetyl-CoA + glu-L -> H+ + N-Acetyl-L-glutamate + Coenzyme A in the cytosol. N-acetylglutamate synthase (EC 2.3.1.1), no gene assigned.
- N-Acetyl-L-glutamate + ATP C10H12N5O13P3 -> ADP C10H12N5O10P2 + N-Acetyl-L-glutamyl 5-phosphate in the cytosol. Acetylglutamate kinase (EC 2.7.2.8), no gene assigned.
- N-Acetyl-L-glutamate 5-semialdehyde + Nicotinamide adenine dinucleotide phosphate + Phosphate <-> H+ + Nicotinamide adenine dinucleotide phosphate - reduced + N-Acetyl-L-glutamyl 5-phosphate in the cytosol. N-acetyl-g-glutamyl-phosphate reductase (EC 1.2.1.38), no gene assigned.
- N2-Acetyl-L-ornithine + 2-Oxoglutarate <-> glu-L + N-Acetyl-L-glutamate 5-semialdehyde in the cytosol. Acetylornithine transaminase (EC 2.6.1.11), no gene assigned.
- N-Acetyl-L-glutamate 5-semialdehyde + H2O -> L-Glutamate 5-semialdehyde + Acetate in the cytosol. N-acetylornithine deacetylase, no gene assigned.
- L-Glutamate 5-semialdehyde -> H+ + H2O + 1-Pyrroline-5-carboxylate in the cytosol. L-glutamate 5-semialdehyde dehydratase (spontaneous), no gene assigned.
- 1-Pyrroline-5-carboxylate + 2 H2O + Nicotinamide adenine dinucleotide -> H+ + glu-L + Nicotinamide adenine dinucleotide - reduced in the cytosol. 1-pyrroline-5-carboxylate dehydrogenase (EC 1.2.1.88, 1.5.1.12), no gene assigned.
- ATP C10H12N5O13P3 + glu-L -> ADP C10H12N5O10P2 + L-Glutamate 5-phosphate in the cytosol. Glutamate 5-kinase (EC 2.7.2.11), no gene assigned.
- L-Glutamate 5-phosphate + H+ + Nicotinamide adenine dinucleotide phosphate - reduced -> L-Glutamate 5-semialdehyde + Nicotinamide adenine dinucleotide phosphate + Phosphate in the cytosol. Glutamate-5-semialdehyde dehydrogenase (EC 1.2.1.41), no gene assigned.
- 1-Pyrroline-5-carboxylate + 2 H+ + Nicotinamide adenine dinucleotide phosphate - reduced -> pro-L + Nicotinamide adenine dinucleotide phosphate in the cytosol. Pyrroline-5-carboxylate reductase (EC 1.5.1.2), no gene assigned.
- Flavin adenine dinucleotide oxidized + pro-L -> H+ + Flavin adenine dinucleotide reduced + 1-Pyrroline-5-carboxylate in the cytosol. Proline dehydrogenase (EC 1.5.-.-, 1.5.99.8), no gene assigned.
- H2O + Nicotinamide adenine dinucleotide + Succinic semialdehyde -> Succinate + 2 H+ + Nicotinamide adenine dinucleotide - reduced in the cytosol. Succinate-semialdehyde dehydrogenase (NAD) (EC 1.2.1.16, 1.2.1.24), no gene assigned.
- H2O + Nicotinamide adenine dinucleotide phosphate + Succinic semialdehyde -> Succinate + 2 H+ + Nicotinamide adenine dinucleotide phosphate - reduced in the cytosol. Succinate-semialdehyde dehydrogenase (NADP) (EC 1.2.1.16, 1.2.1.79), no gene assigned.
- S-Adenosyl-L-methionine + H+ -> CO2 + S-Adenosylmethioninamine in the cytosol. Adenosylmethionine decarboxylase (EC 4.1.1.50), no gene assigned.
- Agmatine + H2O -> Urea CH4N2O + Putrescine in the cytosol. Agmatinase (EC 3.5.3.11), no gene assigned.
- H2O + L-Prolinylglycine -> pro-L + Glycine in the cytosol. Aminopeptidase (pro-gly), no gene assigned.
- asp-L + ATP C10H12N5O13P3 + citr-L -> H+ + Diphosphate + N(omega)-(L-Arginino)succinate + AMP C10H12N5O7P in the cytosol. Argininosuccinate synthase (EC 6.3.4.5), no gene assigned.
- arg-L + Succinyl-CoA -> N2-Succinyl-L-arginine + H+ + Coenzyme A in the cytosol. Arginine succinyltransferase (EC 2.3.1.109), no gene assigned.
- 2 H2O + 2 H+ + N2-Succinyl-L-arginine -> N2-Succinyl-L-ornithine + CO2 + 2 Ammonium in the cytosol. Succinylarginine dihydrolase (EC 3.5.3.23), no gene assigned.
- 2-Oxoglutarate + N2-Succinyl-L-ornithine -> glu-L + N2-Succinyl-L-glutamate 5-semialdehyde in the cytosol. Succinylornithine transaminase (EC 2.6.1.81), no gene assigned.
- H2O + Nicotinamide adenine dinucleotide + N2-Succinyl-L-glutamate 5-semialdehyde -> 2 H+ + N2-Succinyl-L-glutamate + Nicotinamide adenine dinucleotide - reduced in the cytosol. Succinylglutamic semialdehyde dehydrogenase (EC 1.2.1.71), no gene assigned.
- 2 ATP C10H12N5O13P3 + gln-L + H2O + Bicarbonate -> 2 ADP C10H12N5O10P2 + 2 H+ + glu-L + Carbamoyl phosphate + Phosphate in the cytosol. Carbamoyl-phosphate synthase (glutamine-hydrolysing) (EC 6.3.5.5), no gene assigned.
- 5-Methylthioadenosine + H2O -> Adenine + 5-Methylthio-D-ribose in the cytosol. Methylthioadenosine nucleosidase (EC 3.2.2.16, 3.2.2.9), no gene assigned.
- 5-Methylthio-D-ribose + ATP C10H12N5O13P3 -> ADP C10H12N5O10P2 + H+ + 5-Methylthio-5-deoxy-D-ribose 1-phosphate in the cytosol. 5-methylthioribose kinase (EC 2.7.1.100), no gene assigned.
- 5-Methylthio-5-deoxy-D-ribose 1-phosphate <-> 5-Methylthio-5-deoxy-D-ribulose 1-phosphate in the cytosol. 5-methylthioribose-1-phosphate isomerase (EC 5.3.1.23), no gene assigned.
- 5-Methylthio-5-deoxy-D-ribulose 1-phosphate -> H2O + 2,3-diketo-5-methylthio-1-phosphopentane in the cytosol. 5-Methylthio-5-deoxy-D-ribulose 1-phosphate dehydratase (EC 4.2.1.109), no gene assigned.
- 2,3-diketo-5-methylthio-1-phosphopentane + H2O + O2 -> 2 H+ + 2-keto-4-methylthiobutyrate + Phosphate + Formate in the cytosol. 2,3-diketo-5-methylthio-1-phosphopentane degradation reaction, no gene assigned.
- 2,3-diketo-5-methylthio-1-phosphopentane + 3 H2O + 2 Nicotinamide adenine dinucleotide -> 4 H+ + 2-keto-4-methylthiobutyrate + Phosphate + Formate + 2 Nicotinamide adenine dinucleotide - reduced in the cytosol. 2,3-diketo-5-methylthio-1-phosphopentane degradation reaction, no gene assigned.
- Glutathionylspermidine + H2O -> Reduced glutathione + Spermidine in the cytosol. Glutathionylspermidine amidase (EC 3.5.1.-, 3.5.1.78), no gene assigned.
- ATP C10H12N5O13P3 + Reduced glutathione + Spermidine -> ADP C10H12N5O10P2 + H+ + Glutathionylspermidine + Phosphate in the cytosol. Glutathionylspermidine synthetase (EC 6.3.1.8, 6.3.1.9), no gene assigned.
- Acetyl-CoA + Spermidine -> H+ + N8-Acetylspermidine + Coenzyme A in the cytosol. Spermidine acetyltransferase (N8) (EC 2.3.1.57, 2.6.1.29), no gene assigned.